Galactose metabolism in Bacteroidales bacterium UBA2295
Subsystem of 1950444.0 (lanl/friendlyNets), a genome-scale metabolic model of Bacteroidales bacterium UBA2295. It holds 7 reactions and 8 genes.
The model file names no subsystems; reactions are grouped by the subsystem or pathway that their identifiers have in BiGG, VMH, KEGG or MetaCyc, so a group may be only a fragment of its pathway.

- D-Tagatose 6-phosphate + ATP → D-Tagatose 1,6-biphosphate + ADP + H+ in the cytosol. ATP:D-tagatose-6-phosphate 1-phosphotransferase (EC 2.7.1.11, 2.7.1.144, 2.7.1.56), encoded by MDA3823722.1 or MDA3821417.1 or MDA3822058.1.
- UDP-glucose ⇌ UDP-galactose in the cytosol. UDPglucose 4-epimerase (EC 5.1.3.2), encoded by MDA3821081.1.
- Stachyose + H2O → Galactose + Melitose in the cytosol. a-galactosidase (stachyose) (EC 3.2.1.22), encoded by MDA3821156.1 or MDA3821347.1.
- Melibiose + H2O ⇌ D-Glucose + Galactose in the cytosol. melibiose galactohydrolase (EC 3.2.1.22), encoded by MDA3821156.1 or MDA3821347.1.
- ATP + Galactose → D-Galactose 1-phosphate + ADP + H+ in the cytosol. ATP:D-galactose 1-phosphotransferase (EC 2.7.1.6), encoded by MDA3823677.1 or MDA3823333.1.
- Melitose + H2O → Sucrose + Galactose in the cytosol. Raffinose galactohydrolase (EC 3.2.1.22), encoded by MDA3821156.1 or MDA3821347.1.
- Manninotriose + H2O → Galactose + Melibiose in the cytosol. rxn03838 (EC 3.2.1.22), encoded by MDA3821156.1 or MDA3821347.1.